Histidine metabolism in Bifidobacterium breve
Subsystem of Bifidobacterium_breve (ChildrenGutMicrobialGEMs), a genome-scale metabolic model of Bifidobacterium breve. It holds 10 reactions.

reaction | equation | compartment | EC | gene rule | PMID
rxn02853: Imidazole acetaldehyde:NAD+ oxidoreductase | H2O + NAD + Imidazole acetaldehyde -> 2 H+ + NADH + 4-Imidazoleacetate | cyrosol | 1.2.1.3 | - | -
rxn02320: 5-Amino-2-oxopentanoate:2-oxoglutarate aminotransferase | 2-Oxoglutarate + L-histidinol-phosphate <-> L-Glutamate + imidazole acetol-phosphate | cyrosol | 2.6.1.9 | - | -
rxn02159: L-Histidinol:NAD+ oxidoreductase | NAD + L-Histidinol <-> H+ + NADH + L-Histidinal | cyrosol | 1.1.1.23 | - | -
rxn00863: L-Histidinal:NAD+ oxidoreductase | H2O + NAD + L-Histidinal -> 2 H+ + NADH + L-Histidine | cyrosol | 1.1.1.23 | - | -
rxn00789: 1-(5-Phospho-D-ribosyl)-ATP:pyrophosphate phosphoribosyl-transferase | ATP + PRPP -> PPi + Phosphoribosyl-ATP | cyrosol | 2.4.2.17 | - | -
rxn02834: Phosphoribosyl-ATP pyrophosphohydrolase | H2O + Phosphoribosyl-ATP -> PPi + Phosphoribosyl-AMP | cyrosol | 3.6.1.31 | - | -
rxn02835: 1-(5-phospho-D-ribosyl)-AMP 1,6-hydrolase | H2O + Phosphoribosyl-AMP <-> phosphoribosylformiminoaicar-phosphate | cyrosol | 3.5.4.19 | - | -
rxn03175: N-(5'-Phospho-D-ribosylformimino)-5-amino-1- | phosphoribosylformiminoaicar-phosphate <-> phosphoribulosylformimino-AICAR-phosphate | cyrosol | 5.3.1.16 | - | -
rxn03135: Imidazole-glycerol-3-phosphate synthase | L-Glutamine + phosphoribulosylformimino-AICAR-phosphate -> H+ + L-Glutamate + AICAR + D-erythro-imidazol-glycerol-phosphate | cyrosol | 2.4.2.- | - | -
rxn02473: D-erythro-1-(Imidazol-4-yl)glycerol 3-phosphate hydro-lyase | D-erythro-imidazol-glycerol-phosphate -> H2O + imidazole acetol-phosphate | cyrosol | 4.2.1.19 | - | -